chitin degradation to ethanol in an organism that the file does not name
Subsystem of halo_metacycmodel_60 (Halo-GEM), a genome-scale metabolic model of an organism that the file does not name. It holds 4 reactions and 5 genes.

1. alcohol dehydrogenase;ethanol dehydrogenase;NAD-dependent alcohol dehydrogenase;ethanol:NAD+ oxidoreductase, EC 1.1.1.1
   ethanol + NAD+ <=> acetaldehyde + NADH + H+  (system)
   Genes: g0863 or g1067

2. acetyl-coA synthetase;acetate:CoA ligase (AMP-forming);acetyl CoA synthetase;acetyl-CoA synthetase (AMP-forming), EC 6.2.1.1
   acetate + ATP + coenzyme A => acetyl-CoA + AMP + diphosphate  (system)
   Genes: g1128

3. malate synthase;malate synthase G;Malate synthase G GlcB;malate synthase A, EC 2.3.3.9
   acetyl-CoA + glyoxylate + H2O => coenzyme A + (S)-malate + H+  (system)
   Genes: g1771

4. malic enzyme (NAD);malate dehydrogenase;malate dehydrogenase, NAD-requiring;NAD+-dependent malate dehydrogenase, EC 1.1.1.38
   (S)-malate + NAD+ => CO2 + NADH + pyruvate  (system)
   Genes: g1298